Biosynthesis of ansamycins in Helicobacter pylori (strain HPAG1)
Subsystem of Path2Models BMID000000141789, a genome-scale metabolic model of Helicobacter pylori (strain HPAG1). It holds 1 reaction and 1 gene.
The model assigns no subsystems; reactions are grouped by the KEGG pathway of their KEGG reaction, so a group may be only a fragment of its pathway. Arrows are two-way because the pipeline did not curate directions.

1. sedoheptulose-7-phosphate:D-glyceraldehyde-3-phosphate glycolaldehydetransferase (MNXR60191_i), EC 2.2.1.-, 2.2.1.1
   sedoheptulose 7-phosphate(2-) + 1-deoxy-1-imino-D-erythrose 4-phosphate <=> 3-amino-3-deoxy-D-fructose 6-phosphate + D-ribose 5-phosphate  (intracellular)
   Genes: HPAG1_0359